Leucine in Mus musculus
Subsystem of RAW264_7_v2 (chebaleksandr/MACROPHAGE_BI_2018), a genome-scale metabolic model of Mus musculus. It holds 26 reactions and 26 genes.

reaction | equation | compartment | EC | gene rule | PMID
ILETA: Isoleucine transaminase | 2-Oxoglutarate + L-Isoleucine <=> (S)-3-Methyl-2-oxopentanoate + L-Glutamate | cytoplasm | 2.6.1.42 | Bcat1 | -
LEUTA: Leucine transaminase | 2-Oxoglutarate + L-Leucine <=> 4-Methyl-2-oxopentanoate + L-Glutamate | cytoplasm | 2.6.1.42, 2.6.1.6, 2.6.1.67 | Bcat1 | -
VALTA: Valine transaminase | 2-Oxoglutarate + L-Valine <=> 3-Methyl-2-oxobutanoate + L-Glutamate | cytoplasm | 2.6.1.42, 2.6.1.6 | Bcat1 | -
ILETAm: Isoleucine transaminase  mitochondrial | 2-Oxoglutarate + L-Isoleucine <=> (S)-3-Methyl-2-oxopentanoate + L-Glutamate | mitochondrion | 2.6.1.42 | Bcat2 | -
OIVD3m: 2-oxoisovalerate dehydrogenase (acylating; 3-methyl-2-oxopentanoate), mitochondrial | (S)-3-Methyl-2-oxopentanoate + Coenzyme A + Nicotinamide adenine dinucleotide => 2-Methylbutanoyl-CoA + CO2 + Nicotinamide adenine dinucleotide - reduced | mitochondrion | 1.2.1, 1.2.1.25 | (Dbt) and (Bckdhb and Bckdha) and (Dld) or (Dbt) and (Dld) and (Bckdhb and Bckdha) | -
ACOAD10m: 2-methylacyl-coa dehydrogenase, trans-2-Methylbut-2-enoyl-CoA forming | 2-Methylbutanoyl-CoA + Flavin adenine dinucleotide oxidized => trans-2-Methylbut-2-enoyl-CoA + Flavin adenine dinucleotide reduced | mitochondrion | 1.3.99.3 | (Acadsb) or (Acadm) | -
ECOAH9m: Enoyl-coa hydratase, 3-Hydroxy-2-methylbutyryl-CoA forming | trans-2-Methylbut-2-enoyl-CoA + H2O <=> (S)-3-Hydroxy-2-methylbutyryl-CoA | mitochondrion | 4.2.1.17 | (Echs1) or (Hadha) and (Hadhb-ps) | -
HACD9m: (2S,3S)-3-hydroxy-2-methylbutanoyl-CoA:NAD+ oxidoreductase | (S)-3-Hydroxy-2-methylbutyryl-CoA + Nicotinamide adenine dinucleotide <=> 2-Methyl-3-acetoacetyl-CoA + H+ + Nicotinamide adenine dinucleotide - reduced | mitochondrion | 1.1.1.178, 1.1.1.35 | Hsd17b10 | -
ACACT10m: Acetyl-CoA C-acyltransferase | 2-Methyl-3-acetoacetyl-CoA + Coenzyme A <=> Acetyl-CoA + Propanoyl-CoA | mitochondrion | 2.3.1.16, 2.3.1.9 | Acat1 | -
PPCOACm: Propionyl-CoA carboxylase, mitochondrial | ATP + Bicarbonate + Propanoyl-CoA => ADP + H+ + (S)-Methylmalonyl-CoA + Phosphate | mitochondrion | 6.4.1.3 | Pccb and Pcca | -
MMEm: Methylmalonyl-CoA epimerase/racemase | (R)-Methylmalonyl-CoA <=> (S)-Methylmalonyl-CoA | mitochondrion | 5.1.99.1 | Mcee | -
LEUTAm: Leucine transaminase  mitochondrial | 2-Oxoglutarate + L-Leucine <=> 4-Methyl-2-oxopentanoate + L-Glutamate | mitochondrion | 2.6.1.42, 2.6.1.6, 2.6.1.67 | Bcat2 | -
OIVD1m: 2-oxoisovalerate dehydrogenase (acylating; 4-methyl-2-oxopentaoate), mitochondrial | 4-Methyl-2-oxopentanoate + Coenzyme A + Nicotinamide adenine dinucleotide => CO2 + Isovaleryl-CoA + Nicotinamide adenine dinucleotide - reduced | mitochondrion | 1.2.1, 1.2.1.25 | (Dbt) and (Bckdhb and Bckdha) and (Dld) or (Dbt) and (Dld) and (Bckdhb and Bckdha) | -
ACOAD8m: Isovaleryl-coa dehydrogenase | Flavin adenine dinucleotide oxidized + Isovaleryl-CoA => 3-Methylbut-2-enoyl-CoA + Flavin adenine dinucleotide reduced | mitochondrion | 1.3.8.4, 1.3.8.7, 1.3.99.10 | Ivd | -
MCCCrm: Methylcrotonoyl-CoA carboxylase, mitochondrial | 3-Methylbut-2-enoyl-CoA + ATP + Bicarbonate <=> 3-Methylglutaconyl-CoA + ADP + H+ + Phosphate | mitochondrion | 6.4.1.4 | Mccc1 and Mccc2 | -
MGCHrm: Methylglutaconyl-coa hydratase | 3-Methylglutaconyl-CoA + H2O <=> Hydroxymethylglutaryl-CoA | mitochondrion | 4.2.1.18 | Auh | -
VALTAm | 2-Oxoglutarate + L-Valine <=> 3-Methyl-2-oxobutanoate + L-Glutamate | mitochondrion | - | Bcat2 | -
OIVD2m: 2-oxoisovalerate dehydrogenase (acylating; 3-methyl-2-oxobutanoate), mitochondrial | 3-Methyl-2-oxobutanoate + Coenzyme A + Nicotinamide adenine dinucleotide => CO2 + Isobutyryl-CoA + Nicotinamide adenine dinucleotide - reduced | mitochondrion | 1.2.1.25 | (Dbt) and (Bckdhb and Bckdha) and (Dld) or (Dbt) and (Dld) and (Bckdhb and Bckdha) | -
ACOAD9m: 2-methylacyl-coa dehydrogenase, 2-Methylprop-2-enoyl-CoA forming | Flavin adenine dinucleotide oxidized + Isobutyryl-CoA => 2-Methylprop-2-enoyl-CoA + Flavin adenine dinucleotide reduced | mitochondrion | 1.3.8, 1.3.99.3 | (Acadm) or (Acad8) | -
ECOAH12m: Enoyl-coa hydratase, 3-Hydroxyisobutyryl-CoA forming | 2-Methylprop-2-enoyl-CoA + H2O <=> (S)-3-Hydroxyisobutyryl-CoA | mitochondrion | 4.2.1.17 | (Echs1) or (Hadha) and (Hadhb-ps) | -
3HBCOAHLm: 3-hydroxyisobutyryl-CoA hydrolase, mitochondrial | (S)-3-Hydroxyisobutyryl-CoA + H2O => 3-Hydroxy-2-methylpropanoate + Coenzyme A + H+ | mitochondrion | 3.1.2.4 | - | -
HIBDm: 3-hydroxyisobutyrate dehydrogenase, mitochondrial | 3-Hydroxy-2-methylpropanoate + Nicotinamide adenine dinucleotide <=> 2-Methyl-3-oxopropanoate + H+ + Nicotinamide adenine dinucleotide - reduced | mitochondrion | 1.1.1.31 | Hibadh | -
MMSAD1m: Methylmalonate-semialdehyde dehydrogenase | 2-Methyl-3-oxopropanoate + Coenzyme A + Nicotinamide adenine dinucleotide => CO2 + Nicotinamide adenine dinucleotide - reduced + Propanoyl-CoA | mitochondrion | 1.2.1.27 | Aldh6a1 | -
MMTSADm: Malonate-semialdehyde dehydrogenase (acetylating), mitochondrial | 2-Methyl-3-oxopropanoate + Coenzyme A + Nicotinamide adenine dinucleotide => H+ + (R)-Methylmalonyl-CoA + Nicotinamide adenine dinucleotide - reduced | mitochondrion | 1.2.1.18 | - | -
MMMm: Methylmalonyl-CoA mutase | (R)-Methylmalonyl-CoA <=> Succinyl-CoA | mitochondrion | 5.4.99.2 | Mmut | -
OCOAT1m: 3-oxoacid CoA-transferase | Acetoacetate + Succinyl-CoA <=> Acetoacetyl-CoA + Succinate | mitochondrion | 2.8.3.5 | (Oxct1) or (Oxct2b) | -

Genes: Acat1, Acadsb, Acadm, Ivd, Acad8, Echs1, Hadha, Hadhb-ps, Hsd17b10, Hibadh, Bcat1, Bcat2, Mccc1, Mccc2, Auh, Mcee, Mmut, Aldh6a1, Oxct1, Oxct2b, Dbt, Bckdhb, Bckdha, Dld, Pccb, Pcca